A KEGG organism pathway
Organism: Brucella suis bv. 1 (Prokaryotes > Bacteria > Alphaproteobacteria > Brucella)
Genes are placed on KEGG's reference pathway by orthology. The organism may not use every step.

Reactions
- 5-Oxopentanoate <=> Glutarate. 5-Oxopentanoate + NAD+ + H2O <=> Glutarate + NADH + H+ (R02401, EC 1.2.1.20). Catalysed by succinate-semialdehyde dehydrogenase / glutarate-semialdehyde dehydrogenase: gabD (BSS2_I1590), BSS2_II0381, BSS2_II1026.
- (S)-2-Hydroxyglutarate => 2-Oxoglutarate. (S)-2-Hydroxyglutarate + Quinone <=> 2-Oxoglutarate + Hydroquinone (R12217, EC 1.1.5.13). Catalysed by (S)-2-hydroxyglutarate dehydrogenase: BSS2_II0954.
- Glutarate => Glutaryl-CoA. Glutarate + Succinyl-CoA <=> Glutaryl-CoA + Succinate (R13035, EC 2.8.3.-). Catalysed by glutaryl-CoA transferase: BSS2_I1053, BSS2_II0212.
- Glutaryl-CoA => Crotonoyl-CoA. Glutaryl-CoA + Electron-transferring flavoprotein <=> Crotonoyl-CoA + Reduced electron-transferring flavoprotein + CO2 (R02488, EC 1.3.8.6). Catalysed by glutaryl-CoA dehydrogenase: BSS2_I1054.
- Crotonoyl-CoA => (S)-3-Hydroxybutanoyl-CoA. (S)-3-Hydroxybutanoyl-CoA <=> Crotonoyl-CoA + H2O (R03026, EC 4.2.1.17). Catalysed by enoyl-CoA hydratase: BSS2_I2118, BSS2_II0210, BSS2_II1034; 3-hydroxyacyl-CoA dehydrogenase / enoyl-CoA hydratase / 3-hydroxybutyryl-CoA epimerase: fadB (BSS2_II0753).
- (S)-3-Hydroxybutanoyl-CoA <=> Acetoacetyl-CoA. (S)-3-Hydroxybutanoyl-CoA + NAD+ <=> Acetoacetyl-CoA + NADH + H+ (R01975, EC 1.1.1.35). Catalysed by 3-hydroxyacyl-CoA dehydrogenase / enoyl-CoA hydratase / 3-hydroxybutyryl-CoA epimerase: fadB.
- Acetoacetyl-CoA => Acetyl-CoA. 2 Acetyl-CoA <=> CoA + Acetoacetyl-CoA (R00238, EC 2.3.1.9). Catalysed by acetyl-CoA C-acetyltransferase: phbA-1 (BSS2_I1717), phbA-2 (BSS2_II0427), BSS2_II0754.
- D-Lysine <=> 6-Amino-2-oxohexanoate (R13034). Catalysed by D-lysine oxidase: BSS2_II0601.
- Delta1-Piperideine-2-carboxylate => L-Pipecolate. L-Pipecolate + NADP+ <=> Delta1-Piperideine-2-carboxylate + NADPH + H+ (R02203, EC 1.5.1.21). Catalysed by delta1-piperideine-2-carboxylate reductase: BSS2_II0226.
- L-Pipecolate => (S)-2,3,4,5-Tetrahydropyridine-2-carboxylate. (S)-2,3,4,5-Tetrahydropyridine-2-carboxylate <=> L-Pipecolate (R08414). Catalysed by L-pipecolate oxidase: BSS2_II0857.
- L-2-Aminoadipate 6-semialdehyde <=> L-2-Aminoadipate (R13037). Catalysed by L-aminoadipate-semialdehyde dehydrogenase: BSS2_II0860.
- 2-Oxoadipate => (R)-2-Hydroxyglutarate. 2-Oxoadipate + Oxygen <=> (R)-2-Hydroxyglutarate + CO2 (R13011, EC 1.13.11.93). Catalysed by 2-oxoadipate dioxygenase/decarboxylase: BSS2_II0859.
- [Dihydrolipoyllysine-residue succinyltransferase] S-glutaryldihydrolipoyllysine => Glutaryl-CoA. Glutaryl-CoA + Enzyme N6-(dihydrolipoyl)lysine <=> CoA + [Dihydrolipoyllysine-residue succinyltransferase] S-glutaryldihydrolipoyllysine (R02571, EC 2.3.1.61). Catalysed by 2-oxoglutarate dehydrogenase E2 component (dihydrolipoamide succinyltransferase): sucB (BSS2_I1858).
- Enzyme N6-(dihydrolipoyl)lysine => Enzyme N6-(lipoyl)lysine. Enzyme N6-(dihydrolipoyl)lysine + NAD+ <=> Enzyme N6-(lipoyl)lysine + NADH + H+ (R07618, EC 1.8.1.4). Catalysed by dihydrolipoyl dehydrogenase: lpdA-1 (BSS2_I1095), lpdA-2 (BSS2_I1854), lpdA-3 (BSS2_II0502).
- D-Lysine <=> 6-Amino-2-oxohexanoate. D-Lysine + 2-Oxo acid <=> 6-Amino-2-oxohexanoate + D-Amino acid (R02851, EC 2.6.1.21). Catalysed by D-alanine transaminase: BSS2_II0886.
- 4-Trimethylammoniobutanal => 4-Trimethylammoniobutanoate. 4-Trimethylammoniobutanal + NAD+ + H2O <=> 4-Trimethylammoniobutanoate + NADH + H+ (R03283, EC 1.2.1.3). Catalysed by aldehyde dehydrogenase (NAD+): BSS2_II0641, BSS2_II0962.

This pathway is Lysine degradation - Brucella suis bv. 1.
KEGG pathway bsf00310
Class: Metabolism > Amino acid metabolism
